Path2Models BMID000000141499: Pentose and glucuronate interconversions
Organism: Mannheimia succiniciproducens (strain MBEL55E)
22 reactions and 30 genes.
The model assigns no subsystems; reactions are grouped by the KEGG pathway of their KEGG reaction, so a group may be only a fragment of its pathway. Arrows are two-way because the pipeline did not curate directions.

- D-xylulose 5-phosphate(2-) <-> D-ribulose 5-phosphate(2-) in the intracellular. D-Ribulose-5-phosphate 3-epimerase (EC 5.1.3.1), encoded by MS2330 or MetaCyc_GHGM_2391_MONOMER.
- H(+) + 3-dehydro-L-gulonate 6-phosphate <-> L-xylulose 5-phosphate(2-) + CO(2) in the intracellular. 3-dehydro-L-gulonate-6-phosphate carboxy-lyase (EC 4.1.1.85), encoded by MS0056 or MS0020 or MetaCyc_GHGM_22_MONOMER or MetaCyc_GHGM_58_MONOMER.
- L-xylulose 5-phosphate(2-) <-> L-ribulose 5-phosphate(2-) in the intracellular. L-ribulose-5-phosphate 3-epimerase (EC 5.-.-.-, 5.1.3.1, 5.1.3.22), encoded by MS0047 or MetaCyc_GHGM_49_MONOMER.
- D-xylulose 5-phosphate(2-) <-> L-ribulose 5-phosphate(2-) in the intracellular. L-ribulose-5-phosphate 4-epimerase (EC 5.1.3.4), encoded by MS0046 or MetaCyc_GHGM_48_MONOMER.
- H(+) + L-xylulose 5-phosphate(2-) + ADP <-> ATP + L-Xylulose in the intracellular. ATP:L-xylulose 5-phosphotransferase (EC 2.7.1.53), encoded by MS0048.
- ATP + L-Xylulose <-> ADP + L-Xylulose 1-phosphate in the intracellular. ATP:L-xylulose 1-phosphotransferase (EC 2.7.1.5), encoded by MS2329.
- H(+) + glycolaldehyde + glycerone phosphate <-> L-Xylulose 1-phosphate in the intracellular. L-xylulose 1-phosphate glycolaldehyde-lyase (glycerone-phosphate-forming) (EC 4.1.2.19), encoded by MS2327.
- H(+) + 3-dehydro-L-gulonate 6-phosphate + ADP <-> ATP + 3-dehydro-L-gulonate in the intracellular. ATP:3-dehydro-L-gulonate 6-phosphotransferase (EC 2.7.1.53), encoded by MS0048 or MetaCyc_GHGM_50_MONOMER.
- H(+) + NADH(2-) + 2,3-diketogulonate <-> 3-dehydro-L-gulonate + NAD(+) in the intracellular. 3-Dehydro-L-gulonate:NAD+ 2-oxidoreductase (EC 1.1.1.130), encoded by MS0054 or MetaCyc_GHGM_56_MONOMER.
- H(+) + NADPH + 2,3-diketogulonate <-> NADP(+) + 3-dehydro-L-gulonate in the intracellular. 3-Dehydro-L-gulonate:NADP+ 2-oxidoreductase (EC 1.1.1.130), encoded by MS0054 or MetaCyc_GHGM_56_MONOMER.
- H2O + NADP(+) + 2,5-dioxopentanoate <-> 2 H(+) + 2-oxoglutarate + NADPH in the intracellular. 2,5-dioxopentanoate:NADP+ 5-oxidoreductase (EC 1.2.1.-, 1.2.1.26, 1.2.1.3), encoded by MS2132.
- H(+) + NADH(2-) + D-Tagaturonate <-> D-altronate + NAD(+) in the intracellular. D-Altronate:NAD+ 3-oxidoreductase (EC 1.1.1.57, 1.1.1.58), encoded by MS0529.
- H2O + 2-dehydro-3-deoxy-D-gluconate <-> D-altronate in the intracellular. D-altronate hydro-lyase (2-dehydro-3-deoxy-D-gluconate-forming) (EC 4.2.1.7), encoded by MS0530 or MetaCyc_GHGM_552_MONOMER.
- H(+) + NADH(2-) + 3-deoxy-D-glycero-hexo-2,5-diulosonate <-> 2-dehydro-3-deoxy-D-gluconate + NAD(+) in the intracellular. 2-Dehydro-3-deoxy-D-gluconate:NAD+ 5-oxidoreductase (EC 1.1.1.125, 1.1.1.127), encoded by MS0563.
- H2O + 2-dehydro-3-deoxy-D-gluconate <-> D-mannonate in the intracellular. D-mannonate hydro-lyase (EC 4.2.1.8), encoded by MS0537 or MetaCyc_GHGM_559_MONOMER.
- L-arabinopyranose <-> L-Ribulose in the intracellular. L-Arabinose aldose-ketose-isomerase (EC 5.3.1.4), encoded by MS0058.
- H(+) + D-xylulose 5-phosphate(2-) + ADP <-> ATP + D-Xylulose in the intracellular. ATP:D-xylulose 5-phosphotransferase (EC 2.7.1.17), encoded by MS2372.
- D-xylose <-> D-Xylulose in the intracellular. D-xylose aldose-ketose-isomerase (EC 5.3.1.5), encoded by MS0202 or MS2373.
- H(+) + diphosphate(3-) + UDP-D-glucose(2-) <-> H(+) + UTP (3-) + alpha-D-glucose 1-phosphate(2-) in the intracellular. UTP:alpha-D-glucose-1-phosphate uridylyltransferase (EC 2.7.7.9), encoded by MS0345.
- D-glucopyranuronate <-> D-fructuronate in the intracellular. D-glucuronate aldose-ketose-isomerase (EC 5.3.1.12), encoded by MS0544.
- D-Tagaturonate <-> alpha-D-galacturonate in the intracellular. D-Galacturonate aldose-ketose-isomerase (EC 5.3.1.12), encoded by MS0544.
- 2 5-dehydro-4-deoxy-D-glucuronate <-> 4-(4-deoxy-alpha-D-gluc-4-enuronosyl)-D-galacturonate in the intracellular. 4-(4-deoxy-alpha-D-galact-4-enuronosyl)-D-galacturonate lyase (EC 4.2.2.6), encoded by MS1740.